One subsystem of Oscillatoria-nigro-viridis (paromita98/RECONSTRUCTION-OF-GENOME-SCALE-METABOLIC-MODEL), a genome-scale metabolic model of an organism or community that the file does not name: 4 reactions and 1 gene.

1. Coniferyl aldehyde:NAD oxidoreductase, EC 1.2.1.68
   H2O + NAD + Ferulaldehyde => 2 H+ + NADH + Ferulate  (cytosol)
   Genes: NC_019729_1_6496409_6495183

2. Coniferyl aldehyde:NADP oxidoreductase, EC 1.2.1.68
   H2O + NADP + Ferulaldehyde => 2 H+ + NADPH + Ferulate  (cytosol)
   Genes: NC_019729_1_6496409_6495183

3. sinapoyl aldehyde:NAD oxidoreductase, EC 1.2.1.68
   H2O + NAD + Sinapaldehyde => 2 H+ + NADH + Sinapate  (cytosol)
   Genes: NC_019729_1_6496409_6495183

4. sinapoyl aldehyde:NADP oxidoreductase, EC 1.2.1.68
   H2O + NADP + Sinapaldehyde <=> 2 H+ + NADPH + Sinapate  (cytosol)
   Genes: NC_019729_1_6496409_6495183

Subsystem: ferulate and sinapate biosynthesis